stearate biosynthesis II (bacteria and plants) in an organism or community that the file does not name
Subsystem of LPlantarum (Anna-cell/mimeco), a genome-scale metabolic model of an organism or community that the file does not name. It holds 84 reactions and 10 genes.

1. Butanoate:CoA ligase (AMP-forming) (rxn00873_c0), EC 6.2.1.3
   ATP + CoA + Butyrate → PPi + H+ + AMP + Butyryl-CoA  (cytosol)

2. Palmitate:CoA ligase (AMP-forming) (rxn00947_c0), EC 6.2.1.3
   ATP + CoA + Palmitate → PPi + H+ + AMP + Palmitoyl-CoA  (cytosol)

3. FACOAL140(ISO) (rxn05247_c0), EC 6.2.1.3
   ATP + CoA + fa1 → PPi + AMP + fa1coa  (cytosol)

4. FACOAL150(anteiso) (rxn05248_c0), EC 6.2.1.3
   ATP + CoA + fa4 → PPi + AMP + fa4coa  (cytosol)

5. FACOAL150(ISO) (rxn05249_c0), EC 6.2.1.3
   ATP + CoA + fa3 → PPi + AMP + fa3coa  (cytosol)

6. FACOAL160(ISO) (rxn05250_c0), EC 6.2.1.3
   ATP + CoA + fa6 → PPi + AMP + fa6coa  (cytosol)

7. FACOAL170(anteiso) (rxn05251_c0), EC 6.2.1.3
   ATP + CoA + fa12 → PPi + AMP + fa12coa  (cytosol)

8. FACOAL170(ISO) (rxn05252_c0), EC 6.2.1.3
   ATP + CoA + fa11 → PPi + AMP + fa11coa  (cytosol)

9. Dodecanoyl-[acyl-carrier protein]:malonyl-CoA C-acyltransferase(decarboxylating, oxoacyl- and enoyl-reducing) (rxn05324_c0), EC 1.3.1.9
   H+ + NADH + (2E)-Dodecenoyl-[acp] → NAD + Dodecanoyl-ACP  (cytosol)
   Genes: WP_003640707.1 or WP_003644338.1

10. dodecanoyl-[acyl-carrier-protein]:malonyl-[acyl-carrier-protein] C-acyltransferase (decarboxylating) (rxn05345_c0), EC 2.3.1.179, 2.3.1.41
   H+ + Dodecanoyl-ACP + Malonyl-acyl-carrierprotein- → CO2 + 3-oxotetradecanoyl-acp + ACP  (cytosol)
   Genes: WP_003640409.1 or WP_003640707.1 or WP_003644335.1 or WP_013355225.1

11. Dodecanoyl-[acyl-carrier-protein] hydrolase (rxn06556_c0), EC 3.1.2.21
   H2O + Dodecanoyl-ACP → H+ + ACP + ddca  (cytosol)
   Genes: WP_003642971.1 or WP_013355989.1 or WP_022638760.1 or WP_062689377.1

12. acyl-coenzyme A ligase (rxn09452_c0), EC 6.2.1.3
   ATP + CoA + ddca → PPi + H+ + AMP + Lauroyl-CoA  (cytosol)

13. (3R)-3-Hydroxybutanoyl-[acyl-carrier-protein] hydro-lyase (rxn05329_c0), EC 4.2.1.59, 4.2.1.58, 4.2.1.60, 4.2.1.61
   (R)-3-Hydroxybutanoyl-[acyl-carrier protein] → H2O + But-2-enoyl-[acyl-carrier protein]  (cytosol)
   Genes: WP_003640408.1

14. Butyryl-[acyl-carrier protein]:malonyl-CoA C-acyltransferase(decarboxylating, oxoacyl- and enoyl-reducing) (rxn05322_c0), EC 1.3.1.9
   H+ + NADH + But-2-enoyl-[acyl-carrier protein] → NAD + Butyryl-ACP  (cytosol)
   Genes: WP_003640707.1 or WP_003644338.1

15. butyryl-[acyl-carrier protein]:malonyl-[acyl-carrier-protein] C-acyltransferase (decarboxylating) (rxn05346_c0), EC 2.3.1.179, 2.3.1.41
   H+ + Butyryl-ACP + Malonyl-acyl-carrierprotein- → CO2 + 3-Oxohexanoyl-[acp] + ACP  (cytosol)
   Genes: WP_003640409.1 or WP_003640707.1 or WP_003644335.1 or WP_013355225.1

16. 3-hydroxyacyl-[acyl-carrier-protein] dehydratase (n-C4:0) (rxn07981_c0), EC 4.2.1.59, 4.2.1.58, 4.2.1.60, 4.2.1.61
   (R)-3-Hydroxyacyl-[acyl-carrier protein] ⇌ H2O + But-2-enoyl-[acyl-carrier protein]  (cytosol)
   Genes: WP_003640408.1

17. (3R)-3-Hydroxybutanoyl-[acyl-carrier-protein] hydro-lyase (rxn05330_c0), EC 4.2.1.59, 4.2.1.58, 4.2.1.60, 4.2.1.61
   D-3-Hydroxyhexanoyl-[acp] ⇌ H2O + (2E)-Hexenoyl-[acp]  (cytosol)
   Genes: WP_003640408.1 or WP_003640707.1

18. Hexanoyl-[acyl-carrier protein]:malonyl-CoA C-acyltransferase(decarboxylating, oxoacyl- and enoyl-reducing) (rxn05326_c0), EC 1.3.1.9
   H+ + NADH + (2E)-Hexenoyl-[acp] → NAD + Hexanoyl-ACP  (cytosol)
   Genes: WP_003640707.1 or WP_003644338.1

19. hexanoyl-[acyl-carrier protein]:malonyl-[acyl-carrier-protein] C-acyltransferase (decarboxylating) (rxn05350_c0), EC 2.3.1.179, 2.3.1.41
   H+ + Hexanoyl-ACP + Malonyl-acyl-carrierprotein- → CO2 + 3-oxooctanoyl-acp + ACP  (cytosol)
   Genes: WP_003640409.1 or WP_003640707.1 or WP_003644335.1 or WP_013355225.1

20. (3R)-3-Hydroxypalmitoyl-[acyl-carrier-protein] hydro-lyase (rxn05332_c0), EC 4.2.1.59, 4.2.1.58, 4.2.1.60, 4.2.1.61
   R-3-hydroxypalmitoyl-acyl-carrierprotein- ⇌ H2O + (2E)-Hexadecenoyl-[acp]  (cytosol)
   Genes: WP_003640408.1 or WP_003640707.1

21. Hexadecanoyl-[acyl-carrier protein]:malonyl-CoA C-acyltransferase(decarboxylating, oxoacyl- and enoyl-reducing) (rxn05328_c0), EC 1.3.1.9
   H+ + NADH + (2E)-Hexadecenoyl-[acp] → NAD + hexadecanoyl-acp  (cytosol)
   Genes: WP_003640707.1 or WP_003644338.1

22. trans hexadecenoyl-[acp] reductase (rxn08392_c0), EC 1.3.1.9
   H+ + NADH + (2E)-Hexadecenoyl-[acp] → NAD + Palmitoyl-ACP  (cytosol)
   Genes: WP_003644338.1

23. 3-oxoacyl-[acyl-carrier-protein] synthase (n-C18:0) (rxn08001_c0), EC 2.3.1.179, 2.3.1.41
   H+ + Malonyl-acyl-carrierprotein- + Palmitoyl-ACP → CO2 + ACP + 3-Oxooctadecanoyl-[acyl-carrier protein]  (cytosol)
   Genes: WP_003644335.1

24. (3R)-3-Hydroxybutanoyl-[acyl-carrier-protein] hydro-lyase (rxn05333_c0), EC 4.2.1.59, 4.2.1.58, 4.2.1.60, 4.2.1.61
   (R)-3-Hydroxydecanoyl-[acyl-carrier protein] ⇌ H2O + (2E)-Decenoyl-[acp]  (cytosol)
   Genes: WP_003640408.1 or WP_003640707.1

25. Decanoyl-[acyl-carrier protein]:malonyl-CoA C-acyltransferase(decarboxylating, oxoacyl- and enoyl-reducing) (rxn05327_c0), EC 1.3.1.9
   H+ + NADH + (2E)-Decenoyl-[acp] → NAD + Decanoyl-ACP  (cytosol)
   Genes: WP_003640707.1 or WP_003644338.1

26. Decanoyl-[acyl-carrier protein]:malonyl-[acyl-carrier-protein] C-acyltransferase (decarboxylating) (rxn05348_c0), EC 2.3.1.179, 2.3.1.41
   H+ + Decanoyl-ACP + Malonyl-acyl-carrierprotein- → CO2 + 3-oxododecanoyl-acp + ACP  (cytosol)
   Genes: WP_003640409.1 or WP_003640707.1 or WP_003644335.1 or WP_013355225.1

27. fatty-acyl-ACP hydrolase (rxn08433_c0), EC 3.1.2.14
   H2O + Decanoyl-ACP → H+ + ACP + Decanoate  (cytosol)

28. fatty-acid--CoA ligase (decanoate), peroxisomal (rxn09453_c0), EC 6.2.1.3
   ATP + CoA + Decanoate → PPi + H+ + AMP + Decanoyl-CoA  (cytosol)

29. (3R)-3-Hydroxybutanoyl-[acyl-carrier-protein] hydro-lyase (rxn05334_c0), EC 4.2.1.59, 4.2.1.58, 4.2.1.60, 4.2.1.61
   (R)-3-Hydroxyoctanoyl-[acyl-carrier protein] → H2O + (2E)-Octenoyl-[acp]  (cytosol)
   Genes: WP_003640408.1 or WP_003640707.1

30. Octanoyl-[acyl-carrier protein]:malonyl-CoA C-acyltransferase(decarboxylating, oxoacyl- and enoyl-reducing) (rxn05325_c0), EC 1.3.1.9
   H+ + NADH + (2E)-Octenoyl-[acp] → NAD + Octanoyl-ACP  (cytosol)
   Genes: WP_003640707.1 or WP_003644338.1

31. Octanoyl-[acyl-carrier protein]:malonyl-[acyl-carrier-protein] C-acyltransferase (decarboxylating) (rxn05343_c0), EC 2.3.1.179, 2.3.1.41
   H+ + Octanoyl-ACP + Malonyl-acyl-carrierprotein- → CO2 + 3-oxodecanoyl-acp + ACP  (cytosol)
   Genes: WP_003640409.1 or WP_003640707.1 or WP_003644335.1 or WP_013355225.1

32. fatty-acyl-ACP hydrolase (rxn08438_c0), EC 3.1.2.14
   H2O + Octanoyl-ACP → H+ + ACP + octanoate  (cytosol)

33. octanoyl-CoA ligase (rxn09444_c0), EC 6.2.1.3
   ATP + CoA + octanoate → PPi + H+ + AMP + Octanoyl-CoA  (cytosol)

34. (3R)-3-Hydroxypalmitoyl-[acyl-carrier-protein] hydro-lyase (rxn05335_c0), EC 4.2.1.59, 4.2.1.58, 4.2.1.60, 4.2.1.61
   HMA ⇌ H2O + (2E)-Tetradecenoyl-[acp]  (cytosol)
   Genes: WP_003640408.1 or WP_003640707.1

35. Tetradecanoyl-[acyl-carrier protein]:malonyl-CoA C-acyltransferase(decarboxylating, oxoacyl- and enoyl-reducing) (rxn05323_c0), EC 1.3.1.9
   H+ + NADH + (2E)-Tetradecenoyl-[acp] → NAD + Myristoyl-ACP  (cytosol)
   Genes: WP_003640707.1 or WP_003644338.1

36. Tetradecanoyl-[acyl-carrier protein]:malonyl-[acyl-carrier-protein] C-acyltransferase (decarboxylating) (rxn05344_c0), EC 2.3.1.179, 2.3.1.41
   H+ + Myristoyl-ACP + Malonyl-acyl-carrierprotein- → CO2 + 3-oxohexadecanoyl-acp + ACP  (cytosol)
   Genes: WP_003640409.1 or WP_003640707.1 or WP_003644335.1 or WP_013355225.1

37. fatty-acyl-ACP hydrolase (rxn08434_c0), EC 3.1.2.14
   H2O + Myristoyl-ACP → H+ + ACP + Myristic acid  (cytosol)

38. acyl-coenzyme A ligase (rxn05736_c0), EC 6.2.1.3
   ATP + CoA + Myristic acid → PPi + H+ + AMP + Myristoyl-CoA  (cytosol)

39. acyl-[acyl-carrier-protein]:NAD+ oxidoreductase (rxn05994_c0), EC 1.3.1.9
   H+ + NADH + trans-2,3-Dehydroacyl-[acyl-carrier protein] → NAD + Acyl-[acyl-carrier protein]  (cytosol)
   Genes: WP_003644338.1

40. (3R)-3-Hydroxypalmitoyl-[acyl-carrier protein] hydro-lyase (rxn06698_c0), EC 4.2.1.59, 4.2.1.58, 4.2.1.60, 4.2.1.61
   R-3-hydroxypalmitoyl-acyl-carrierprotein- ⇌ H2O + 2-Hexadecenoyl-[acyl-carrier protein]  (cytosol)
   Genes: WP_003640408.1

41. rxn07579 (rxn07579_c0), EC 1.3.1.9
   H+ + NADH + (2E)-Octadecenoyl-[acp] → NAD + Stearoyl-[acyl-carrier protein]  (cytosol)
   Genes: WP_003644338.1

42. RXN-9548 (rxn34724_c0), EC 3.1.2.14
   H2O + Stearoyl-[acyl-carrier protein] → H+ + ACP + ocdca  (cytosol)

43. acyl-coenzyme A ligase (rxn09449_c0), EC 6.2.1.3
   ATP + CoA + ocdca → PPi + H+ + AMP + strcoa  (cytosol)

44. 3-hydroxyacyl-[acyl-carrier-protein] dehydratase (n-C12:1) (rxn07976_c0), EC 4.2.1.59, 4.2.1.58, 4.2.1.60, 4.2.1.61
   (R)-3-hydroxy-cis-dodec-5-enoyl-[acyl-carrier protein] → H2O + trans-3-cis-5-dodecenoyl-[acyl-carrier protein]  (cytosol)
   Genes: WP_003640408.1

45. enoyl-[acyl-carrier-protein] reductase (NADH) (n-C12:1) (rxn08386_c0), EC 1.3.1.9
   H+ + NADH + trans-3-cis-5-dodecenoyl-[acyl-carrier protein] ⇌ NAD + cis-dodec-5-enoyl-[acyl-carrier protein]  (cytosol)
   Genes: WP_003644338.1

46. 3-oxoacyl-[acyl-carrier-protein] synthase (n-C14:1) (rxn07998_c0), EC 2.3.1.179, 2.3.1.41
   H+ + Malonyl-acyl-carrierprotein- + cis-dodec-5-enoyl-[acyl-carrier protein] → CO2 + ACP + 3-oxo-cis-myristol-7-eoyl-[acyl-carrier protein]  (cytosol)
   Genes: WP_003644335.1

47. 3-hydroxyacyl-[acyl-carrier-protein] dehydratase (n-C14:1) (rxn07977_c0), EC 4.2.1.59, 4.2.1.58, 4.2.1.60, 4.2.1.61
   (R)-3-hydroxy-cis-myristol-7-eoyl-[acyl-carrier protein] → H2O + trans-3-cis-7-myristoleoyl-[acyl-carrier protein]  (cytosol)
   Genes: WP_003640408.1

48. enoyl-[acyl-carrier-protein] reductase (NADH) (n-C14:1) (rxn08390_c0), EC 1.3.1.9
   H+ + NADH + trans-3-cis-7-myristoleoyl-[acyl-carrier protein] ⇌ NAD + Tetradecenoyl-ACP  (cytosol)
   Genes: WP_003644338.1

49. 3-oxoacyl-[acyl-carrier-protein] synthase (n-C16:1) (rxn08000_c0), EC 2.3.1.179, 2.3.1.41
   H+ + Malonyl-acyl-carrierprotein- + Tetradecenoyl-ACP → CO2 + ACP + 3-oxo-cis-palm-9-eoyl-[acyl-carrier protein]  (cytosol)
   Genes: WP_003644335.1

50. 3-hydroxyacyl-[acyl-carrier-protein] dehydratase (n-C16:1) (rxn07978_c0), EC 4.2.1.59, 4.2.1.58, 4.2.1.60, 4.2.1.61
   (R)-3-hydroxy-cis-palm-9-eoyl-[acyl-carrier protein] → H2O + trans-3-cis-9-palmitoleoyl-[acyl-carrier protein]  (cytosol)
   Genes: WP_003640408.1

51. enoyl-[acyl-carrier-protein] reductase (NADH) (n-C16:1) (rxn08394_c0), EC 1.3.1.9
   H+ + NADH + trans-3-cis-9-palmitoleoyl-[acyl-carrier protein] ⇌ NAD + Hexadecenoyl-ACP  (cytosol)
   Genes: WP_003644338.1

52. 3-oxoacyl-[acyl-carrier-protein] synthase (n-C18:1) (rxn08002_c0), EC 2.3.1.179, 2.3.1.41
   H+ + Malonyl-acyl-carrierprotein- + Hexadecenoyl-ACP → CO2 + ACP + 3-oxo-cis-vacc-11-enoyl-[acyl-carrier protein]  (cytosol)
   Genes: WP_003644335.1

53. 3-hydroxyacyl-[acyl-carrier-protein] dehydratase (n-C18:0) (rxn07979_c0), EC 4.2.1.59, 4.2.1.58, 4.2.1.60, 4.2.1.61
   R-3-Hydroxyoctadecanoyl-acyl-carrierprotein- → H2O + trans-octadec-2-enoyl-[acyl-carrier protein]  (cytosol)
   Genes: WP_003640408.1

54. 3-hydroxyacyl-[acyl-carrier-protein] dehydratase (n-C18:1) (rxn07980_c0), EC 4.2.1.59, 4.2.1.58, 4.2.1.60, 4.2.1.61
   (R)-3-hydroxy-cis-vacc-11-enoyl-[acyl-carrier protein] → H2O + trans-3-cis-11-vacceoyl-[acyl-carrier protein]  (cytosol)
   Genes: WP_003640408.1

55. enoyl-[acyl-carrier-protein] reductase (NADH) (n-C18:1) (rxn08398_c0), EC 1.3.1.9
   H+ + NADH + trans-3-cis-11-vacceoyl-[acyl-carrier protein] ⇌ NAD + Octadecenoyl-ACP  (cytosol)
   Genes: WP_003644338.1

56. 3-oxoacyl-[acyl-carrier-protein] synthase (n-C12:1) (rxn07997_c0), EC 2.3.1.179, 2.3.1.41
   H+ + Malonyl-acyl-carrierprotein- + cis-dec-3-enoyl-[acyl-carrier protein] → CO2 + ACP + 3-oxo-cis-dodec-5-enoyl-[acyl-carrier protein]  (cytosol)
   Genes: WP_003644335.1

57. fatty-acid-CoA ligase (decanoate transport via vectoral Co-A coupling) (rxn08448_c0), EC 6.2.1.3
   ATP [cytosol] + CoA [cytosol] + H+ [extracellular space] + Decanoate [extracellular space] → PPi [cytosol] + 2 H+ [cytosol] + AMP [cytosol] + Decanoyl-CoA [cytosol]

58. fatty-acid-CoA ligase (dodecanoate transport via vectoral Co-A coupling) (rxn08449_c0), EC 6.2.1.3
   ATP [cytosol] + CoA [cytosol] + H+ [extracellular space] + ddca [extracellular space] → PPi [cytosol] + 2 H+ [cytosol] + AMP [cytosol] + Lauroyl-CoA [cytosol]

59. fatty-acid-CoA ligase (tetradecanoate transport via vectoral Co-A coupling) (rxn08450_c0), EC 6.2.1.3
   ATP [cytosol] + CoA [cytosol] + H+ [extracellular space] + Myristic acid [extracellular space] → PPi [cytosol] + 2 H+ [cytosol] + AMP [cytosol] + Myristoyl-CoA [cytosol]

60. fatty-acid-CoA ligase (tetradecenoate transport via vectoral Co-A coupling) (rxn08451_c0), EC 6.2.1.3
   ATP [cytosol] + CoA [cytosol] + H+ [extracellular space] + tetradecenoate [extracellular space] → PPi [cytosol] + H+ [cytosol] + AMP [cytosol] + Tetradecenoyl-CoA [cytosol]

61. fatty-acid-CoA ligase (hexadecanoate transport via vectoral Co-A coupling) (rxn08452_c0), EC 6.2.1.3
   ATP [cytosol] + CoA [cytosol] + H+ [extracellular space] + Palmitate [extracellular space] → PPi [cytosol] + 2 H+ [cytosol] + AMP [cytosol] + Palmitoyl-CoA [cytosol]

62. fatty-acid-CoA ligase (hexadecenoate transport via vectoral Co-A coupling) (rxn08453_c0), EC 6.2.1.3
   ATP [cytosol] + CoA [cytosol] + H+ [extracellular space] + hexadecenoate [extracellular space] → PPi [cytosol] + H+ [cytosol] + AMP [cytosol] + Hexadecenoyl-CoA [cytosol]

63. fatty-acid-CoA ligase (octadecanoate transport via vectoral Co-A coupling) (rxn08454_c0), EC 6.2.1.3
   ATP [cytosol] + CoA [cytosol] + H+ [extracellular space] + ocdca [extracellular space] → PPi [cytosol] + 2 H+ [cytosol] + AMP [cytosol] + strcoa [cytosol]

64. fatty-acid-CoA ligase (octadecenoate transport via vectoral Co-A coupling) (rxn08455_c0), EC 6.2.1.3
   ATP [cytosol] + CoA [cytosol] + H+ [extracellular space] + octadecenoate [extracellular space] → PPi [cytosol] + H+ [cytosol] + AMP [cytosol] + Octadecenoyl-CoA [cytosol]

65. fatty-acid-CoA ligase (hexanoate transport via vectoral Co-A coupling) (rxn08456_c0), EC 6.2.1.3
   ATP [cytosol] + CoA [cytosol] + H+ [extracellular space] + Hexanoate [extracellular space] → PPi [cytosol] + 2 H+ [cytosol] + AMP [cytosol] + Hexanoyl-CoA [cytosol]

66. fatty-acid-CoA ligase (octanoate transport via vectoral Co-A coupling) (rxn08457_c0), EC 6.2.1.3
   ATP [cytosol] + CoA [cytosol] + H+ [extracellular space] + octanoate [extracellular space] → PPi [cytosol] + 2 H+ [cytosol] + AMP [cytosol] + Octanoyl-CoA [cytosol]

67. fatty-acid--CoA ligase (octadecynoate) (rxn09447_c0), EC 6.2.1.3
   ATP + CoA + octadecynoate → PPi + AMP + Octadecynoyl-CoA  (cytosol)

68. fatty-acyl-ACP hydrolase (rxn09456_c0), EC 3.1.2.14
   H2O + Octadecanoyl-ACP → H+ + ACP + ocdca  (cytosol)

69. fatty-acid--CoA ligase (Iso-C16:1) (rxn10019_c0), EC 6.2.1.3
   ATP + CoA + Fatty acid (Iso-C16:1) ⇌ PPi + H+ + AMP + Iso-C16:1 CoA  (cytosol)

70. fatty-acid--CoA ligase (anteiso-C17:1) (rxn10020_c0), EC 6.2.1.3
   ATP + CoA + Fatty acid (Anteiso-C17:1) ⇌ PPi + H+ + AMP + Anteiso-C17:1 CoA  (cytosol)

71. fatty-acid--CoA ligase (Iso-C17:1) (rxn10021_c0), EC 6.2.1.3
   ATP + CoA + Fatty acid (Iso-C17:1) ⇌ PPi + H+ + AMP + Iso-C17:1 CoA  (cytosol)

72. fatty-acid--CoA ligase (Iso-C14:0) (rxn10404_c0), EC 6.2.1.3
   ATP + CoA + fa1 → PPi + AMP + Iso-C14:0 CoA  (cytosol)

73. fatty-acid--CoA ligase (anteiso-C15:0) (rxn10405_c0), EC 6.2.1.3
   ATP + CoA + fa4 → PPi + AMP + Anteiso-C15:0 CoA  (cytosol)

74. fatty-acid--CoA ligase (Iso-C15:0) (rxn10406_c0), EC 6.2.1.3
   ATP + CoA + fa3 → PPi + AMP + Iso-C15:0 CoA  (cytosol)

75. fatty-acid--CoA ligase (Iso-C16:0) (rxn10407_c0), EC 6.2.1.3
   ATP + CoA + fa6 → PPi + AMP + Iso-C16:0 CoA  (cytosol)

76. fatty-acid--CoA ligase (Iso-C17:0) (rxn10409_c0), EC 6.2.1.3
   ATP + CoA + fa11 → PPi + AMP + Iso-C17:0 CoA  (cytosol)

77. acyl coa transferase (c18:1(c9)) (rxn12282_c0), EC 6.2.1.3
   ATP + CoA + Oleate → PPi + H+ + AMP + cis-octadec-9-enoyl-coa  (cytosol)

78. b-ketoacyl synthetase (Iso-C14:0) (rxn13667_c0), EC 2.3.1.179, 2.3.1.41
   12 H+ + 8 NADPH + 4 Malonyl-acyl-carrierprotein- + Iso-C6:0 ACP → 4 H2O + 4 CO2 + 8 NADP + 4 ACP + Iso-C14:0 ACP  (cytosol)
   Genes: WP_003644335.1

79. b-ketoacyl synthetase (Iso-C15:0) (rxn13668_c0), EC 2.3.1.179, 2.3.1.41
   12 H+ + 8 NADPH + 4 Malonyl-acyl-carrierprotein- + Iso-C7:0 ACP → 4 H2O + 4 CO2 + 8 NADP + 4 ACP + iso-C15:0 ACP  (cytosol)
   Genes: WP_003644335.1

80. b-ketoacyl synthetase (C15:0) (rxn13669_c0), EC 2.3.1.179, 2.3.1.41
   15 H+ + 10 NADPH + 5 Malonyl-acyl-carrierprotein- + Fatty Acid (n-C5:0 ACP) → 5 H2O + 5 CO2 + 10 NADP + 5 ACP + pentadecanoyl-ACP (n-C15:0ACP)  (cytosol)
   Genes: WP_003644335.1

81. b-ketoacyl synthetase (Iso-C16:0) (rxn13671_c0), EC 2.3.1.179, 2.3.1.41
   15 H+ + 10 NADPH + 5 Malonyl-acyl-carrierprotein- + Iso-C6:0 ACP → 5 H2O + 5 CO2 + 10 NADP + 5 ACP + Iso-C16:0 ACP  (cytosol)
   Genes: WP_003644335.1

82. b-ketoacyl synthetase (C17:0) (rxn13673_c0), EC 2.3.1.179, 2.3.1.41
   18 H+ + 12 NADPH + 6 Malonyl-acyl-carrierprotein- + Fatty Acid (n-C5:0 ACP) → 6 H2O + 6 CO2 + 12 NADP + 6 ACP + heptadecanoyl-ACP (n-C17:0ACP)  (cytosol)
   Genes: WP_003644335.1

83. MALONYL-ACPDECARBOX-RXN (rxn27984_c0), EC 2.3.1.179, 2.3.1.41
   H+ + Malonyl-acyl-carrierprotein- → CO2 + Acetyl-ACP  (cytosol)
   Genes: WP_003644335.1

84. Acyl-[acyl-carrier-protein]:malonyl-[acyl-carrier-protein] C-acyltransferase (decarboxylating) (rxn05347_c0), EC 2.3.1.179, 2.3.1.41
   H+ + Malonyl-acyl-carrierprotein- + Acetyl-ACP → CO2 + Acetoacetyl-ACP + ACP  (cytosol)
   Genes: WP_003640409.1 or WP_003640707.1 or WP_003644335.1 or WP_013355225.1